biotin biosynthesis I in Thermus sp. CCB_US3_UF1
Subsystem of 1111069.0 (lanl/friendlyNets), a genome-scale metabolic model of Thermus sp. CCB_US3_UF1. It holds 8 reactions and 5 genes.
The model file names no subsystems; reactions are grouped by the subsystem or pathway that their identifiers have in BiGG, VMH, KEGG or MetaCyc, so a group may be only a fragment of its pathway.

1. 3-oxo-glutaryl-[acp] methyl ester synthase (rxn47768_c0)
   Malonyl-acp-methyl-ester + Malonyl-acyl-carrierprotein- <=> CO2 + ACP + 3-Ketoglutaryl-ACP-methyl-ester  (cytosol)
   Genes: AEV15781.1 or AEV16406.1

2. 3-oxo-glutaryl-[acp] methyl ester reductase (rxn21857_c0), EC 1.1.1.100
   3-Ketoglutaryl-ACP-methyl-ester + NADPH + H+ <=> 3-Hydroxyglutaryl-ACP-methyl-ester + NADP  (cytosol)
   Genes: AEV15783.1

3. RXN-11477 (rxn21858_c0), EC 4.2.1.59
   3-Hydroxyglutaryl-ACP-methyl-ester => H2O + Enoylglutaryl-ACP-methyl-esters  (cytosol)
   Genes: AEV16953.1

4. RXN-11478 (rxn21859_c0), EC 1.3.1.10
   Enoylglutaryl-ACP-methyl-esters + NADPH + H+ <=> Glutaryl-ACP-methyl-esters + NADP  (cytosol)
   Genes: AEV17229.1

5. 3-oxo-pimeloyl-[acp] methyl ester reductase (rxn21861_c0), EC 1.1.1.100
   3-Ketopimeloyl-ACP-methyl-esters + NADPH + H+ <=> NADP + 3-hydroxypimeloyl-ACP-methyl-esters  (cytosol)
   Genes: AEV15783.1

6. RXN-11481 (rxn21862_c0), EC 4.2.1.59
   3-hydroxypimeloyl-ACP-methyl-esters => H2O + Enoylpimeloyl-ACP-methyl-esters  (cytosol)
   Genes: AEV16953.1

7. RXN-11482 (rxn21863_c0), EC 1.3.1.10
   Enoylpimeloyl-ACP-methyl-esters + NADPH + H+ <=> O-[S-(6-methoxycarbonylhexanoyl)pantetheine-4'-phosphoryl]-L-serine(1-) residue + NADP  (cytosol)
   Genes: AEV17229.1

8. biotin synthase (rxn17731_c0), EC 2.8.1.6
   2 S-Adenosyl-L-methionine + L-Cysteine + Dethiobiotin => L-Alanine + 2 L-Methionine + BIOT + 2 5'-Deoxyadenosine  (cytosol)

Genes: AEV15783.1, AEV17229.1, AEV16953.1, AEV15781.1, AEV16406.1